Plant polysaccharide degradation in Enterococcus faecalis B1719
Subsystem of AGORA2 Enterococcus faecalis B1719, a genome-scale metabolic model of Enterococcus faecalis B1719, version 2.01. It holds 3 reactions.

1. Beta-2-1 fructan degradation, extracellular, EC 3.2.1.65
   2 H2O + Kestose (2 fru, 1 glc inulin-type fructo-oligosaccharide) => 2 D-Fructose + D-glucose  (extracellular space)

2. Beta-2-1 fructan degradation, extracellular, EC 3.2.1.65
   4 H2O + Kestopentaose (4 fru, 1 glc inulin-type fructo-oligosaccharide) => 4 D-Fructose + D-glucose  (extracellular space)

3. Beta-2-1 fructan degradation, extracellular, EC 3.2.1.65
   3 H2O + Kestotetraose (3 fru, 1 glc inulin-type fructo-oligosaccharide) => 3 D-Fructose + D-glucose  (extracellular space)